One subsystem of AGORA 1.03 Bifidobacterium animalis lactis CNCM I-2494, a genome-scale metabolic model of Bifidobacterium animalis lactis CNCM I-2494: 4 reactions and 3 genes.

1. hydroxyethylthiazole kinase, EC 2.7.1.50
   4-Methyl-5-(2-hydroxyethyl)-thiazole + ATP -> 4-Methyl-5-(2-phosphoethyl)-thiazole + ADP + H+  (cytosol)
   Genes: 1042403.6.peg.1251

2. hydroxymethylpyrimidine kinase (ATP), EC 2.7.1.49
   4-Amino-5-hydroxymethyl-2-methylpyrimidine + ATP -> 4-Amino-2-methyl-5-phosphomethylpyrimidine + ADP + H+  (cytosol)
   Genes: 1042403.6.peg.1252

3. phosphomethylpyrimidine kinase, EC 2.7.4.7
   4-Amino-2-methyl-5-phosphomethylpyrimidine + ATP -> 2-Methyl-4-amino-5-hydroxymethylpyrimidine diphosphate + ADP  (cytosol)
   Genes: 1042403.6.peg.1252

4. Thiamin Pyrophosphokinase (Ec 2.7.6.2)
   ATP + Thiamin -> AMP + H+ + Thiamine diphosphate  (cytosol)
   Genes: 1042403.6.peg.1172

Subsystem: Thiamine metabolism